bin60.mdl (vicru93/Community-scale-metabolic-modelling-in-AD): Amino sugar and nucleotide sugar metabolism
Organism: an organism or community that the file does not name
14 reactions and 27 genes.
The model file names no subsystems; reactions are grouped by the subsystem or pathway that their identifiers have in BiGG, VMH, KEGG or MetaCyc, so a group may be only a fragment of its pathway.

- H2O + MurNAc 6-phosphate ⇌ H+ + D-Lactate + N-Acetyl-D-glucosamine 6-phosphate in the cytosol. N-acetylmuramate 6-phosphate hydro-lyase (N-acetyl-D-glucosamine 6-phosphate forming) (EC 4.2.1.126), encoded by bin60.fa_assembly.RAST.CDS.4105.
- H2O + N-Acetyl-D-glucosamine 6-phosphate ⇌ Acetate + D-Glucosamine phosphate in the cytosol. N-Acetyl-D-glucosamine-6-phosphate amidohydrolase (EC 3.5.1.25), encoded by bin60.fa_assembly.RAST.CDS.1127 and bin60.fa_assembly.RAST.CDS.1127_mRNA.
- H2O + D-Glucosamine phosphate → NH3 + D-fructose-6-phosphate in the cytosol. D-glucosamine-6-phosphate aminohydrolase (ketol isomerizing) (EC 3.5.99.6), encoded by bin60.fa_assembly.RAST.CDS.2608_mRNA and bin60.fa_assembly.RAST.CDS.2608.
- D-Glucosamine1-phosphate ⇌ D-Glucosamine phosphate in the cytosol. D-Glucosamine 1-phosphate 1,6-phosphomutase (EC 5.4.2.10), encoded by bin60.fa_assembly.RAST.CDS.3040 and bin60.fa_assembly.RAST.CDS.3040_mRNA.
- NADP + UDP-MurNAc ⇌ NADPH + H+ + UDP-N-acetylglucosamine enolpyruvate in the cytosol. UDP-N-acetylmuramate:NADP+ oxidoreductase (EC 1.1.1.158, 1.3.1.98), encoded by (bin60.fa_assembly.RAST.CDS.2901 and bin60.fa_assembly.RAST.CDS.2901_mRNA) or bin60.fa_assembly.RAST.CDS.2901.
- H2O + Chitobiose → 2 N-Acetyl-D-glucosamine in the cytosol. chitobiose N-acetylglucosaminohydrolase (EC 3.2.1.52), encoded by bin60.fa_assembly.RAST.CDS.234_mRNA and bin60.fa_assembly.RAST.CDS.234.
- Acetyl-CoA + D-Glucosamine1-phosphate → CoA + H+ + N-Acetyl-D-glucosamine1-phosphate in the cytosol. Acetyl-CoA:D-glucosamine-1-phosphate N-acetyltransferase (EC 2.3.1.157), encoded by bin60.fa_assembly.RAST.CDS.958 and bin60.fa_assembly.RAST.CDS.4198 and bin60.fa_assembly.RAST.CDS.4198_mRNA.
- UTP + N-Acetyl-D-glucosamine1-phosphate → PPi + UDP-N-acetylglucosamine in the cytosol. UTP:N-acetyl-alpha-D-glucosamine-1-phosphate uridylyltransferase (EC 2.7.7.23), encoded by bin60.fa_assembly.RAST.CDS.958 and bin60.fa_assembly.RAST.CDS.4198 and bin60.fa_assembly.RAST.CDS.4198_mRNA.
- H2O + UDP-N-acetylglucosamine → UDP + N-Acetyl-D-mannosamine in the cytosol. UDP-N-acetyl-D-glucosamine 2-epimerase (EC 3.2.1.183, 5.1.3.14), encoded by bin60.fa_assembly.RAST.CDS.3390_mRNA and bin60.fa_assembly.RAST.CDS.2148 and bin60.fa_assembly.RAST.CDS.3390 and bin60.fa_assembly.RAST.CDS.2148_mRNA.
- H2O + Phosphoenolpyruvate + N-Acetyl-D-mannosamine → Phosphate + Neu5Ac in the cytosol. phosphoenolpyruvate:N-acetyl-D-mannosamine C-(1-carboxyvinyl)transferase (phosphate-hydrolysing, 2-carboxy-2-oxoethyl-forming) (EC 4.1.3.19, 2.5.1.56), encoded by bin60.fa_assembly.RAST.CDS.1246 and bin60.fa_assembly.RAST.CDS.2913 and bin60.fa_assembly.RAST.CDS.2151.
- CTP + Neu5Ac → PPi + H+ + CMP-N-acetylneuraminate in the cytosol. CTP:N-acetylneuraminate cytidylyltransferase (EC 2.7.7.43), encoded by bin60.fa_assembly.RAST.CDS.2150_mRNA and bin60.fa_assembly.RAST.CDS.2150.
- UDP-N-acetylglucosamine ⇌ UDP-N-acetyl-D-mannosamine in the cytosol. UDP-N-acetyl-D-glucosamine 2-epimerase (EC 5.1.3.14), encoded by bin60.fa_assembly.RAST.CDS.3390_mRNA and bin60.fa_assembly.RAST.CDS.2148 and bin60.fa_assembly.RAST.CDS.3390 and bin60.fa_assembly.RAST.CDS.2148_mRNA.
- H2O + 2 NAD + UDP-N-acetyl-D-mannosamine ⇌ 2 NADH + 3 H+ + UDP-N-acetyl-D-mannosaminouronate in the cytosol. UDP-N-acetyl-D-mannosamine:NAD+ 1-oxidoreductase (EC 1.1.1.336, 1.1.1.-), encoded by (bin60.fa_assembly.RAST.CDS.904 and bin60.fa_assembly.RAST.CDS.904_mRNA) or bin60.fa_assembly.RAST.CDS.904.
- UDP-N-acetylglucosamine + Phosphoenolpyruvate → Phosphate + UDP-N-acetylglucosamine enolpyruvate in the cytosol. Phosphoenolpyruvate:UDP-N-acetyl-D-glucosamine 1-carboxyvinyl-transferase (EC 2.5.1.7), encoded by bin60.fa_assembly.RAST.CDS.1777 and bin60.fa_assembly.RAST.CDS.1777_mRNA.

Genes: bin60.fa_assembly.RAST.CDS.2150_mRNA, bin60.fa_assembly.RAST.CDS.2150, bin60.fa_assembly.RAST.CDS.3390_mRNA, bin60.fa_assembly.RAST.CDS.2148, bin60.fa_assembly.RAST.CDS.3390, bin60.fa_assembly.RAST.CDS.2148_mRNA, bin60.fa_assembly.RAST.CDS.1127, bin60.fa_assembly.RAST.CDS.1127_mRNA, bin60.fa_assembly.RAST.CDS.4105, bin60.fa_assembly.RAST.CDS.904, bin60.fa_assembly.RAST.CDS.904_mRNA, bin60.fa_assembly.RAST.CDS.1246, bin60.fa_assembly.RAST.CDS.2913, bin60.fa_assembly.RAST.CDS.2151, bin60.fa_assembly.RAST.CDS.2608_mRNA, bin60.fa_assembly.RAST.CDS.2608, bin60.fa_assembly.RAST.CDS.2901, bin60.fa_assembly.RAST.CDS.2901_mRNA, bin60.fa_assembly.RAST.CDS.1777, bin60.fa_assembly.RAST.CDS.1777_mRNA, bin60.fa_assembly.RAST.CDS.234_mRNA, bin60.fa_assembly.RAST.CDS.234, bin60.fa_assembly.RAST.CDS.958, bin60.fa_assembly.RAST.CDS.4198, bin60.fa_assembly.RAST.CDS.4198_mRNA, bin60.fa_assembly.RAST.CDS.3040, bin60.fa_assembly.RAST.CDS.3040_mRNA